# Cardiolipin Biosynthesis CL(11:0/11:0/17:0/i-20:0) (SMP0606323)

Organism: Rattus norvegicus
Category: Metabolite Pathway / Metabolic
Propagated by homology from SMP0182603

## Description
Cardiolipin (CL) is an important component of the inner mitochondrial membrane where it constitutes about 20% of the total lipid composition. It is essential for the optimal function of numerous enzymes that are involved in mitochondrial energy metabolism (Wikipedia). Cardiolipin biosynthesis occurs mainly in the mitochondria, but there also exists an alternative synthesis route for CDP-diacylglycerol that takes place in the endoplasmic reticulum. This second route may supplement this pathway. All membrane-localized enzymes are coloured dark green in the image. First, dihydroxyacetone phosphate (or glycerone phosphate) from glycolysis is used by the cytosolic enzyme glycerol-3-phosphate dehydrogenase [NAD(+)] to synthesize sn-glycerol 3-phosphate. Second, the mitochondrial outer membrane enzyme glycerol-3-phosphate acyltransferase esterifies an acyl-group to the sn-1 position of sn-glycerol 3-phosphate to form 1-acyl-sn-glycerol 3-phosphate (lysophosphatidic acid or LPA). Third, the enzyme 1-acyl-sn-glycerol-3-phosphate acyltransferase converts LPA into phosphatidic acid (PA or 1,2-diacyl-sn-glycerol 3-phosphate) by esterifying an acyl-group to the sn-2 position of the glycerol backbone. PA is then transferred to the inner mitochondrial membrane to continue cardiolipin synthesis. Fourth, magnesium-dependent phosphatidate cytidylyltransferase catalyzes the conversion of PA into CDP-diacylglycerol. Fifth, CDP-diacylglycerol--glycerol-3-phosphate 3-phosphatidyltransferase synthesizes phosphatidylglycerophosphate (PGP). Sixth, phosphatidylglycerophosphatase and protein-tyrosine phosphatase dephosphorylates PGP to form phosphatidylglycerol (PG). Last, cardiolipin synthase catalyzes the synthesis of cardiolipin by transferring a phosphatidyl group from a second CDP-diacylglycerol to PG. It requires a divalent metal cation cofactor.

## References
PMID 15057822, PMID 22673903, PMID 15489334, PMID 15632090